iCN718 strain model 470.1738: GLY transport
Organism: Acinetobacter baumannii strain 470.1738
3 reactions.

1. Glycine transport via ABC system
   ATP C10H12N5O13P3 [cytosol] + Glycine [extracellular space] + H2O [cytosol] → ADP C10H12N5O10P2 [cytosol] + Glycine [cytosol] + H+ [cytosol] + Phosphate [cytosol]

2. Glycine reversible transport via proton symport
   Glycine [extracellular space] + H+ [extracellular space] → Glycine [cytosol] + H+ [cytosol]

3. Glycine transport via sodium symport
   Glycine [extracellular space] + Sodium [extracellular space] → Glycine [cytosol] + Sodium [cytosol]